KBase model GCF_000020505.1: Carbon fixation in photosynthetic organisms
Organism: Chlorobaculum parvum NCIB 8327
3 reactions and 5 genes.
The model file names no subsystems; reactions are grouped by the subsystem or pathway that their identifiers have in BiGG, VMH, KEGG or MetaCyc, so a group may be only a fragment of its pathway.

1. Sedoheptulose 1,7-bisphosphate D-glyceraldehyde-3-phosphate-lyase, EC 4.1.2.-, 4.1.2.13
   Sedoheptulose 1,7-bisphosphate <=> Glycerone-phosphate + D-Erythrose4-phosphate  (cytosol)
   Genes: CPAR_RS05015 or CPAR_RS02130
   KEGG R01829

2. D-Fructose 6-phosphate:D-glyceraldehyde-3-phosphate glycolaldehyde transferase, EC 2.2.1.1
   D-fructose-6-phosphate + Glyceraldehyde3-phosphate <=> D-Xylulose5-phosphate + D-Erythrose4-phosphate  (cytosol)
   Genes: CPAR_RS01745 or CPAR_RS04280
   KEGG R01067

3. D-fructose-6-phosphate D-erythrose-4-phosphate-lyase (adding phosphate; acetyl-phosphate-forming), EC 4.1.2.22
   Phosphate + D-fructose-6-phosphate => H2O + Acetylphosphate + D-Erythrose4-phosphate  (cytosol)
   Genes: CPAR_RS08165
   KEGG R00761

Genes: CPAR_RS05015, CPAR_RS02130, CPAR_RS08165, CPAR_RS01745, CPAR_RS04280